A KEGG organism pathway
Organism: Burkholderia pseudomallei HBPUB10134a (Prokaryotes > Bacteria > Betaproteobacteria > Burkholderia)
Derived from the reference map by orthology, which does not show that the pathway is active here.

## Genes
DR55_1263: 16S ribosomal RNA [K01977]
DR55_1469: 16S ribosomal RNA [K01977]
DR55_3362: 16S ribosomal RNA [K01977]
DR55_4996: 16S ribosomal RNA [K01977]
DR55_1267: 23S ribosomal RNA [K01980]
DR55_1473: 23S ribosomal RNA [K01980]
DR55_3358: 23S ribosomal RNA [K01980]
DR55_4992: 23S ribosomal RNA [K01980]
DR55_1268: 5S ribosomal RNA [K01985]
DR55_1474: 5S ribosomal RNA [K01985]
DR55_3357: 5S ribosomal RNA [K01985]
DR55_4991: 5S ribosomal RNA [K01985]
rpsA (DR55_1995): ribosomal protein S1 [K02945]
rpsB (DR55_2424): ribosomal protein S2 [K02967]
rpsC (DR55_1294): ribosomal protein S3 [K02982]
rpsD (DR55_1313): ribosomal protein S4 [K02986]
rpsE (DR55_1305): ribosomal protein S5 [K02988]
rpsF (DR55_2574): ribosomal protein S6 [K02990]
rpsG (DR55_1284): ribosomal protein S7 [K02992]
DR55_1302: ribosomal S8 family protein [K02994]
DR55_1607: ribosomal S9/S16 family protein [K02996]
rpsJ (DR55_1287): ribosomal protein S10 [K02946]
rpsK (DR55_1312): 30S ribosomal protein S11 [K02948]
rpsL (DR55_1283): ribosomal protein S12 [K02950]
rpsM (DR55_1311): 30S ribosomal protein S13 [K02952]
DR55_1301: ribosomal S14p/S29e family protein [K02954]
rpsO (DR55_3403): ribosomal protein S15 [K02956]
rpsP (DR55_2018): ribosomal protein S16 [K02959]
rpsQ (DR55_1297): 30S ribosomal protein S17 [K02961]
rpsR (DR55_2576): ribosomal protein S18 [K02963]
rpsS (DR55_1292): ribosomal protein S19 [K02965]
rpsT (DR55_249): ribosomal protein S20 [K02968]
rpsU (DR55_1183): ribosomal protein S21 [K02970]
rpsU (DR55_3506): ribosomal protein S21 [K02970]
rplA (DR55_1277): ribosomal protein L1 [K02863]
rplB (DR55_1291): ribosomal protein L2 [K02886]
rplC (DR55_1288): 50S ribosomal protein L3 [K02906]
rplD (DR55_1289): 50S ribosomal protein L4 [K02926]
DR55_1300: ribosomal L5 family protein [K02931]
rplF (DR55_1303): ribosomal protein L6 [K02933]
rplI (DR55_2577): ribosomal protein L9 [K02939]
DR55_1278: ribosomal L10 family protein [K02864]
rplK (DR55_1276): ribosomal protein L11 [K02867]
rplL (DR55_1279): ribosomal protein L7/L12 [K02935]
rplM (DR55_1606): ribosomal protein L13 [K02871]
rplN (DR55_1298): ribosomal protein L14 [K02874]
rplO (DR55_1307): ribosomal protein L15 [K02876]
rplP (DR55_1295): ribosomal protein L16 [K02878]
rplQ (DR55_1315): ribosomal protein L17 [K02879]
rplR (DR55_1304): ribosomal protein L18 [K02881]
rplS (DR55_2021): ribosomal protein L19 [K02884]
rplT (DR55_3051): ribosomal protein L20 [K02887]
rplU (DR55_1510): ribosomal protein L21 [K02888]
rplV (DR55_1293): ribosomal protein L22 [K02890]
rplW (DR55_1290): 50S ribosomal protein L23 [K02892]
rplX (DR55_1299): ribosomal protein L24 [K02895]
DR55_558: ribosomal protein L25, Ctc-form [K02897]
rpmA (DR55_1511): ribosomal protein L27 [K02899]
rpmB (DR55_201): ribosomal protein L28 [K02902]
rpmC (DR55_1296): ribosomal protein L29 [K02904]
rpmD (DR55_1306): ribosomal protein L30 [K02907]
rpmE (DR55_2607): ribosomal protein L31 [K02909]
rpmF (DR55_2072): ribosomal protein L32 [K02911]
rpmG (DR55_202): ribosomal protein L33 [K02913]
rpmH (DR55_978): ribosomal protein L34 [K02914]
rpmI (DR55_3052): ribosomal protein L35 [K02916]
rpmJ (DR55_1310): ribosomal protein L36 [K02919]

Name of this pathway: Ribosome - Burkholderia pseudomallei HBPUB10134a
KEGG pathway bpsh03010
Class: Genetic Information Processing > Translation
